AGORA2 Streptococcus mitis bv 2 str F0392: Aminosugar metabolism
Organism: Streptococcus mitis bv 2 str F0392
19 reactions and 27 genes.

1. Hexosaminidase, EC 3.2.1.52
   N,N-diacetylchitobiose + H2O ⇌ 2 N-acetyl-D-glucosamine  (cytosol)
   Genes: HMPREF9178_RS08270

2. N-Acetylglucosamine Kinase, EC 2.7.1.59
   N-acetyl-D-glucosamine + ATP → N-acetyl-D-glucosamine 6-phosphate(2-) + ADP + H+  (cytosol)

3. Phosphoacetylglucosamine Mutase, EC 5.4.2.3
   N-acetyl-D-glucosamine 6-phosphate(2-) ⇌ N-Acetyl-D-glucosamine 1-phosphate  (cytosol)
   Genes: WP_000033126.1 or HMPREF9178_RS02640

4. UDP-N-Acetylglucosamine Diphosphorylase, EC 2.7.7.23
   N-Acetyl-D-glucosamine 1-phosphate + H+ + UTP → Diphosphate + UDP-N-acetyl-alpha-D-glucosamine(2-)  (cytosol)
   Genes: 768726.4.125_5_4.peg

5. UDP-N-acetylglucosamine 2-epimerase, EC 5.1.3.14
   UDP-N-acetyl-alpha-D-glucosamine(2-) ⇌ UDP-N-acetyl-D-mannosamine  (cytosol)
   Genes: WP_000702706.1 or HMPREF9178_RS06900

6. beta-1,4-N-acetylmannosaminyltransferase, EC 2.4.1.187
   UDP-N-acetyl-D-mannosamine + Undecaprenyl diphospho N-acetyl-glucosamine ⇌ N-Acetyl-beta-D-mannosaminyl-1,4-N-acetyl-D- glucosaminyldiphosphoundecaprenol + H+ + UDP  (cytosol)

7. UDP-N-acetyl-D-glucosamine 2-epimerase (Hydrolysis), EC 3.2.1.183, 5.1.3.14, 5.1.3.7
   H2O + UDP-N-acetyl-alpha-D-glucosamine(2-) ⇌ N-acetyl-D-mannosamine + H+ + UDP  (cytosol)
   Genes: WP_000702706.1 or HMPREF9178_RS06900

8. N-acetylneuraminate synthase, EC 2.5.1.56, 4.1.3.19
   N-acetyl-D-mannosamine + H2O + Phosphoenolpyruvate → N-acetylneuraminate + phosphate  (cytosol)
   Genes: WP_000003910.1

9. N-Acetylneuraminate lyase, EC 4.1.3.3
   N-acetylneuraminate → N-acetyl-D-mannosamine + Pyruvate  (cytosol)
   Genes: (HMPREF9178_RS05560 or WP_001281473.1) or (HMPREF9178_RS05560 or WP_001281473.1)

10. N-Acetyl-D-Mannosamine Kinase, EC 2.7.1.60
   N-acetyl-D-mannosamine + ATP → N-acetyl-D-mannosamine 6-phosphate(2-) + ADP + H+  (cytosol)
   Genes: HMPREF9178_RS05555 or HMPREF9178_RS08960

11. N-Acetylneuraminate 9-Phosphate Pyruvate-Lyase (Pyruvate-Phosphorylating), EC 2.5.1.57
   N-acetyl-D-mannosamine 6-phosphate(2-) + H2O + Phosphoenolpyruvate → N-Acetylneuraminate 9-phosphate + phosphate  (cytosol)
   Genes: WP_000003910.1

12. N-acetylmannosamine 6-phosphate epimerase, EC 5.1.3.9
   N-acetyl-D-mannosamine 6-phosphate(2-) ⇌ N-acetyl-D-glucosamine 6-phosphate(2-)  (cytosol)
   Genes: WP_001135647.1 or HMPREF9178_RS05590

13. N-Acetylglucosamine-6-Phosphate Deacetylase, EC 3.5.1.25
   N-acetyl-D-glucosamine 6-phosphate(2-) + H2O → Acetate + D-Glucosamine 6-phosphate  (cytosol)
   Genes: HMPREF9178_RS07470 or WP_001134436.1

14. Glucosamine-6-Phosphate Deaminase, EC 3.5.99.6
   D-Glucosamine 6-phosphate + H2O → D-Fructose 6-phosphate + Ammonium  (cytosol)
   Genes: HMPREF9178_RS05115 or WP_000864606.1

15. Glutamine-Fructose-6-Phosphate Transaminase, EC 2.6.1.16
   D-Fructose 6-phosphate + L-glutamine → D-Glucosamine 6-phosphate + L-glutamate  (cytosol)
   Genes: 768726.4.1406.peg

16. CMP Sialic Acid Synthase, EC 2.7.7.43
   N-acetylneuraminate + CTP → CMP-N-acetyl-beta-neuraminate(2-) + Diphosphate  (cytosol)
   Genes: HMPREF9178_RS11505

17. UDP-N-Acetylglucosamine 4-Epimerase, EC 5.1.3.7
   UDP-N-acetyl-alpha-D-glucosamine(2-) ⇌ UDP-N-acetyl-D-galactosamine(2-)  (cytosol)
   Genes: WP_001156515.1 or HMPREF9178_RS05390 or HMPREF9178_RS10070 or WP_000996574.1

18. UDP-N-acetylglucosamine 1-carboxyvinyltransferase (EC 2.5.1.7)
   Phosphoenolpyruvate + UDP-N-acetyl-alpha-D-glucosamine(2-) ⇌ phosphate + UDP-N-acetyl-3-O-(1-carboxyvinyl)-D-glucosamine  (cytosol)
   Genes: WP_000411896.1 or HMPREF9178_RS09925 or WP_001227075.1 or HMPREF9178_RS02845

19. UDPglucosamine 4-epimerase
   UDP-glucosamine ⇌ UDP-galactosamine  (cytosol)
   Genes: WP_000996574.1 or HMPREF9178_RS10070 or HMPREF9178_RS05390 or WP_001156515.1